Path2Models BMID000000141792: Styrene degradation
Organism: Rhodococcus equi (strain 103S)
6 reactions and 44 genes.
The model assigns no subsystems; reactions are grouped by the KEGG pathway of their KEGG reaction, so a group may be only a fragment of its pathway. Arrows are two-way because the pipeline did not curate directions.

reaction | equation | compartment | EC | gene rule | PMID
MNXR2959_i: Homogentisate:oxygen 1,2-oxidoreductase (decyclizing) | H(+) + 4-maleylacetoacetate <-> homogentisate + dioxygen | intracellular | 1.13.11.5 | REQ_44270 or MetaCyc_GHKP_4286_MONOMER | -
MNXR2339_i: 4-fumarylacetoacetate fumarylhydrolase | H2O + 4-fumarylacetoacetate(2-) <-> H(+) + acetoacetate + fumarate(2-) | intracellular | 3.7.1.2 | REQ_44250 or MetaCyc_GHKP_963_MONOMER or MetaCyc_GHKP_3034_MONOMER or MetaCyc_GHKP_4284_MONOMER | -
MNXR706_i: 2-phenylacetamide amidohydrolase | H(+) + H2O + 2-phenylacetamide <-> H(+) + NH4(+) + phenylacetate | intracellular | 3.5.1.4 | REQ_01410 or REQ_05830 or REQ_26530 or REQ_29220 or REQ_32130 or REQ_42820 | -
MNXR55043_i: R05551 | H2O + acrylamide <-> acrylate + NH4(+) | intracellular | 3.5.1.4, 3.5.1.49 | REQ_01410 or REQ_05830 or REQ_26530 or REQ_29220 or REQ_32130 or REQ_42820 or MetaCyc_GHKP_70_MONOMER or MetaCyc_GHKP_134_MONOMER or MetaCyc_GHKP_285_MONOMER or MetaCyc_GHKP_364_MONOMER or MetaCyc_GHKP_485_MONOMER or MetaCyc_GHKP_557_MONOMER or MetaCyc_GHKP_1020_MONOMER or MetaCyc_GHKP_1108_MONOMER or MetaCyc_GHKP_1338_MONOMER or MetaCyc_GHKP_1435_MONOMER or MetaCyc_GHKP_1482_MONOMER or MetaCyc_GHKP_1484_MONOMER or MetaCyc_GHKP_1496_MONOMER or MetaCyc_GHKP_1503_MONOMER or MetaCyc_GHKP_1511_MONOMER or MetaCyc_GHKP_2294_MONOMER or MetaCyc_GHKP_2556_MONOMER or MetaCyc_GHKP_2820_MONOMER or MetaCyc_GHKP_2983_MONOMER or MetaCyc_GHKP_3103_MONOMER or MetaCyc_GHKP_3226_MONOMER or MetaCyc_GHKP_3501_MONOMER or MetaCyc_GHKP_3813_MONOMER or MetaCyc_GHKP_4093_MONOMER or MetaCyc_GHKP_4144_MONOMER or MetaCyc_GHKP_4150_MONOMER or MetaCyc_GHKP_4153_MONOMER or MetaCyc_GHKP_4181_MONOMER or MetaCyc_GHKP_4252_MONOMER or MetaCyc_GHKP_4477_MONOMER | -
MNXR9964_i: Acrylonitrile aminohydrolase | H(+) + 2 H2O + acrylonitrile <-> H(+) + acrylate + NH4(+) | intracellular | 3.5.5.1, 3.5.5.5, 3.5.5.7 | - | -
MNXR11690_i: acrylamide hydro-lyase | H2O + acrylonitrile <-> acrylamide | intracellular | 4.2.1.66, 4.2.1.84 | MetaCyc_GHKP_582_MONOMER or MetaCyc_GHKP_583_MONOMER | -